AGORA2 Clostridium botulinum A2 str Kyoto: Exchange/demand reaction
Organism: Clostridium botulinum A2 str Kyoto
183 reactions and 129 genes.

1. Demand for ATP, Cytosolic (DM_atp_c_)
   ATP + Water → ADP + proton + hydrogenphosphate  (cytosol)
   MetaNetX MNXR892

2. DNA replication (dreplication)
   → DNA replication  (cytosol)
   Genes: (CLM_RS12915 or CLM_RS16245) and CLM_RS18175 and (WP_003359460.1 or CLM_RS00030) and CLM_RS00410 and (CLM_RS07530 or CLM_RS17540) and unknown gene and (CLM_RS19605 or WP_033046008.1 or WP_003356641.1 or CLM_RS16870 or WP_003359348.1) and CLM_RS19090 and CLM_RS00010 and (CLM_RS09545 or WP_003358977.1) and (CLM_RS17010 or CLM_RS17535) and CLM_RS13240 and (CLM_RS15715 or WP_012704121.1) and CLM_RS15865 and CLM_RS14810 and unknown gene and (WP_003359462.1 or CLM_RS00005) and (WP_012703681.1 or CLM_RS00035) and CLM_RS00170 and CLM_RS14815 and CLM_RS12080 and (WP_012703691.1 or CLM_RS12840) and CLM_RS09550

3. Protein biosynthesis (pbiosynthesis)
   → Protein biosynthesis  (cytosol)
   Genes: CLM_RS03315 and CLM_RS18640 and CLM_RS15965 and CLM_RS16740 and CLM_RS16755 and CLM_RS18595 and CLM_RS12895 and CLM_RS16905 and CLM_RS18645 and CLM_RS18980 and CLM_RS12830 and CLM_RS18680 and CLM_RS18720 and CLM_RS17510 and CLM_RS18635 and CLM_RS18630 and CLM_RS15790 and unknown gene and CLM_RS18545 and CLM_RS05895 and CLM_RS18625 and (CLM_RS18335 or CLM_RS18580) and CLM_RS18700 and CLM_RS16720 and (CLM_RS13230 or WP_050760354.1) and (CLM_RS05495 or CLM_RS16330) and CLM_RS18705 and (CLM_RS12950 or CLM_RS12945) and CLM_RS17845 and CLM_RS16335 and CLM_RS18590 and unknown gene and CLM_RS18660 and CLM_RS13175 and CLM_RS17515 and CLM_RS12875 and CLM_RS16745 and CLM_RS00625 and CLM_RS18740 and CLM_RS18710 and CLM_RS19580 and CLM_RS19710 and CLM_RS00805 and CLM_RS13515 and CLM_RS18690 and CLM_RS15860 and CLM_RS19600 and CLM_RS18665 and CLM_RS18570 and CLM_RS18670 and CLM_RS00505 and CLM_RS18650 and CLM_RS17520 and CLM_RS18695 and CLM_RS18765 and CLM_RS18585 and CLM_RS18840 and (CLM_RS00100 or CLM_RS02835) and (WP_012704788.1 or CLM_RS19020) and CLM_RS18725 and CLM_RS18715 and CLM_RS18540 and CLM_RS18655 and (CLM_RS06395 or CLM_RS17805) and CLM_RS18675 and CLM_RS18775 and CLM_RS18770 and CLM_RS05785 and CLM_RS15955 and unknown gene and CLM_RS12715 and CLM_RS18795 and CLM_RS19610 and CLM_RS18685 and CLM_RS18745 and CLM_RS16715 and CLM_RS01085

4. RNA transcription (rtranscription)
   → RNA transcription  (cytosol)
   Genes: unknown gene and CLM_RS06935 and CLM_RS12755 and (CLM_RS17255 or CLM_RS12880) and unknown gene and CLM_RS12300 and (WP_004440969.1 or CLM_RS12930) and (CLM_RS15710 or WP_003358052.1) and CLM_RS18755 and unknown gene and CLM_RS18760 and (CLM_RS19705 or WP_003359393.1) and CLM_RS18575

Boundary reactions, cytosol, leaves the system: 4-Hydroxy-benzyl alcohol; 5-deoxyribose; 5-Methylthio-D-ribose; Hydroquinone; Sodium; Biotin; 5-Deoxyadenosine; teichuronic acid (GlcA + GalNac, 45 repeating unit).

Boundary reactions, cytosol, both ways: 4,5-dihydroxy-2,3-pentanedione; Produced biomass; Peptidoglycan polymer (n-1 subunits); Sulfur.

Boundary reactions, extracellular space, both ways: 1,5-Diaminopentane; 4-Aminobenzoate; 4-Amino-5-hydroxymethyl-2-methylpyrimidine; 4-hydroxyphenylacetate; 5-Aminopentanoate; 5-Fluorouracil; 7-Aminoclonazepam; chenodeoxycholate; L-cysteate(1-); Valeric Acid; Acetate; Acetaldehyde; N-acetyl-D-glucosamine; Adenosylcobalamin; L-alanine; L-alanyl-L-aspartate; L-alanyl-L-glutamine; L-alanyl-L-glutamate; L-alanylglycine; L-alanyl-L-histidine; L-alanyl-L-leucine; L-alanyl-L-threonine; 7-Amino Nitrozepam; Arbutin; L-arginine; Arsenobetaine; arsenite; arsenate; L-aspartate; Biotin; butanol; Butyrate; butanesulfonate; benzoate; Benzamide; calcium(2+); Cob(I)alamin; Cob(II)alamin; Cadmium; cellobiose; L-cysteinylglycine; Chloramphenicol; Choline; Cholate; Citrate; Chloride; Carbon dioxide; Co2+; chromate; Cu2+; L-cysteine; Clonazepam; deoxycholic acid; Dextrin; Gemcitabine; 2,2-Difluorodeoxyuridine; glycochenodeoxycholate; 5,6-Dihydro-5-fluorouracil; ethanesulfonate; Ethanol; Fe2+; Fe3+; Ferrichrome; Folate; Formate; D-Fructose; galactitol; D-Glucosamine; glycolaldehyde; glycocholate; D-glucose; L-glutamine; L-glutamate; Glycine; Glycyl-L-asparagine; Glycyl-L-aspartate; glycine betaine; Glycerol; Glycerol 3-phosphate; Gly-Cys; Glycyl-L-glutamine; Glycyl-L-glutamate; Glycylleucine; Glycyl-L-methionine; Glycylphenylalanine; Glycylproline; Glycyl-L-tyrosine; proton; Hydrogen; Water; hexanesulfonate; Hg2+; L-histidine; Hypoxanthine; L-isoleucine; indole-3-acetate; Indole; Isethionic acid; Isobutyrate, 2-Methylpropanoate; Isocaproate; Isovalerate, 3-Methylbutanoate; potassium; D-lactate; L-lactate; L-leucine; L-lysine; Maltose; D-Mannose; D-Methionine; L-methionine; L-methionyl-L-alanine; L-methionine-R-sulfoxide; L-Methionine Sulfoxide; magnesium; Mn2+; D-Mannitol; 3-(n-Morpholino)Propanesulfonic Acid; Menaquinone 7; methanesulfonate; Sodium; Nicotinate; Nitrosochloramphenicol; Ammonium; Nitrite; Nitrate; Nitrazepam, Benzalin, Neozepam; O2; octadecanoate (n-C18:0); Ornithine; phenylacetate; Lead; p-Cresol; L-phenylalanine; Protoheme; keto-phenylpyruvate; hydrogenphosphate; (R)-Pantothenate; Propionate; L-proline; Putrescine; Pyridoxamine; Pyridoxine; Riboflavin; Salicin; D-glucitol; L-serine; sulfate; Spermidine; Succinate; Sucrose.

Boundary reactions, extracellular space, both ways: sulfoacetate; Taurine; taurocholate; taurochenodeoxycholate; Taurodeoxycholic acid; Thiamin; L-threonine; trimethylamine; Trehalose; L-tryptophan; L-tyrosine; uracil; Urea; L-valine; Xanthine; aldehydo-D-xylose; Zinc.